One subsystem of Lactobacillus crustorum strain MN047 (Tjmoutinho/Lactobacillus), a genome-scale metabolic model of Companilactobacillus crustorum: 7 reactions and 11 genes.
The model file names no subsystems; reactions are grouped by the subsystem or pathway that their identifiers have in BiGG, VMH, KEGG or MetaCyc, so a group may be only a fragment of its pathway.

1. (S)-2-Methyl-3-oxopropanoyl-CoA:pyruvate carboxyltransferase, EC 2.1.3.1
   Pyruvate + D-methylmalonyl-CoA <=> Oxaloacetate + Propionyl-CoA  (cytosol)
   Genes: 392416_._4_._peg_._1245

2. Malonyl-CoA:pyruvate carboxytransferase, EC 2.1.3.1
   Pyruvate + Malonyl-CoA <=> Acetyl-CoA + Oxaloacetate  (cytosol)
   Genes: 392416_._4_._peg_._1245

3. propanoyl-CoA:phosphate propanoyltransferase, EC 2.3.1.-, 2.3.1.222, 2.3.1.8
   Phosphate + Propionyl-CoA <=> CoA + Propionyl phosphate  (cytosol)
   Genes: 392416_._4_._peg_._621

4. ATP:propanoate phosphotransferase, EC 2.7.2.1, 2.7.2.15
   ATP + Propionate <=> ADP + Propionyl phosphate  (cytosol)
   Genes: 392416_._4_._peg_._35 or 392416_._4_._peg_._51 or 392416_._4_._peg_._647

5. 3-oxopropanoate:NADP+ oxidoreductase (CoA-malonylating), EC 1.2.1.-, 1.2.1.18, 1.2.1.75
   NADP + CoA + 3-Oxopropanoate <=> NADPH + H+ + Malonyl-CoA  (cytosol)
   Genes: 392416_._4_._peg_._1470

6. (S)-Methylmalonyl-CoA hydrolase, EC 3.1.2.17
   H2O + D-methylmalonyl-CoA <=> CoA + H+ + Methylmalonate  (cytosol)
   Genes: 392416_._4_._peg_._1708

7. 2-Hydroxybutyrate:NAD+ oxidoreductase, EC 1.1.1.27
   NAD + 2-Hydroxybutyrate <=> NADH + H+ + 2-Oxobutyrate  (cytosol)
   Genes: 392416_._4_._peg_._234 or 392416_._4_._peg_._235 or 392416_._4_._peg_._236 or 392416_._4_._peg_._400

Genes: 392416_._4_._peg_._1245, 392416_._4_._peg_._1470, 392416_._4_._peg_._621, 392416_._4_._peg_._35, 392416_._4_._peg_._51, 392416_._4_._peg_._647, 392416_._4_._peg_._1708, 392416_._4_._peg_._234, 392416_._4_._peg_._235, 392416_._4_._peg_._236, 392416_._4_._peg_._400

Subsystem: Propanoate metabolism